AGORA2 Bacillus cereus ISP2954: Transport, extracellular (part 2 of 2)
Organism: Bacillus cereus ISP2954
203 reactions and 247 genes.

reaction | equation | compartment | EC | gene rule | PMID
Transport of Glycylleucine by the Apical Pept1 Amino Acid Transporters | Glycylleucine [extracellular space] + H+ [extracellular space] -> Glycylleucine [cytosol] + H+ [cytosol] | several | - | (IGU_RS31330 or IGU_RS02615 or IGU_RS04490) or (IGU_RS04480 or IGU_RS02150 or IGU_RS31320 or IGU_RS02605 or IGU_RS09590) or (IGU_RS02610 or IGU_RS31325 or IGU_RS04485) or (IGU_RS20950 or IGU_RS19535 or IGU_RS04470 or IGU_RS31145 or IGU_RS16750 or IGU_RS07605 or IGU_RS02340 or IGU_RS31295 or IGU_RS15270 or IGU_RS02595 or IGU_RS31140 or IGU_RS16920 or IGU_RS08400 or IGU_RS19530 or IGU_RS19540 or IGU_RS04500) | -
Glycyl-L-methionine transport via ABC system | ATP [cytosol] + Glycyl-L-methionine [extracellular space] + H2O [cytosol] -> ADP [cytosol] + Glycyl-L-methionine [cytosol] + H+ [cytosol] + phosphate [cytosol] | several | - | (IGU_RS04490 or IGU_RS02615 or IGU_RS31330) or (IGU_RS04480 or IGU_RS09590 or IGU_RS02605 or IGU_RS31320 or IGU_RS02150) or (IGU_RS02610 or IGU_RS31325 or IGU_RS04485) or (IGU_RS19540 or IGU_RS04500 or IGU_RS31140 or IGU_RS08400 or IGU_RS16920 or IGU_RS19530 or IGU_RS31295 or IGU_RS02595 or IGU_RS15270 or IGU_RS19535 or IGU_RS20950 or IGU_RS31145 or IGU_RS04470 or IGU_RS07605 or IGU_RS16750 or IGU_RS02340) | -
Glycyl-L-phenylalanine transport via ABC system | ATP [cytosol] + Glycylphenylalanine [extracellular space] + H2O [cytosol] -> ADP [cytosol] + Glycylphenylalanine [cytosol] + H+ [cytosol] + phosphate [cytosol] | several | - | (IGU_RS31330 or IGU_RS02615 or IGU_RS04490) or (IGU_RS04480 or IGU_RS09590 or IGU_RS31320 or IGU_RS02150 or IGU_RS02605) or (IGU_RS04485 or IGU_RS31325 or IGU_RS02610) or (IGU_RS19540 or IGU_RS04500 or IGU_RS31140 or IGU_RS16920 or IGU_RS08400 or IGU_RS19530 or IGU_RS31295 or IGU_RS02595 or IGU_RS15270 or IGU_RS19535 or IGU_RS20950 or IGU_RS04470 or IGU_RS31145 or IGU_RS16750 or IGU_RS07605 or IGU_RS02340) | -
Glycyl-L-proline transport via ABC system | ATP [cytosol] + Glycylproline [extracellular space] + H2O [cytosol] -> ADP [cytosol] + Glycylproline [cytosol] + H+ [cytosol] + phosphate [cytosol] | several | - | (IGU_RS04490 or IGU_RS02615 or IGU_RS31330) or (IGU_RS02150 or IGU_RS31320 or IGU_RS02605 or IGU_RS09590 or IGU_RS04480) or (IGU_RS04485 or IGU_RS02610 or IGU_RS31325) or (IGU_RS19540 or IGU_RS04500 or IGU_RS16920 or IGU_RS08400 or IGU_RS31140 or IGU_RS19530 or IGU_RS15270 or IGU_RS02595 or IGU_RS31295 or IGU_RS04470 or IGU_RS31145 or IGU_RS19535 or IGU_RS20950 or IGU_RS02340 or IGU_RS16750 or IGU_RS07605) | -
Glycyl-L-tyrosine transport via ABC system | ATP [cytosol] + Glycyl-L-tyrosine [extracellular space] + H2O [cytosol] -> ADP [cytosol] + Glycyl-L-tyrosine [cytosol] + H+ [cytosol] + phosphate [cytosol] | several | - | (IGU_RS02615 or IGU_RS31330 or IGU_RS04490) or (IGU_RS02150 or IGU_RS31320 or IGU_RS02605 or IGU_RS09590 or IGU_RS04480) or (IGU_RS04485 or IGU_RS02610 or IGU_RS31325) or (IGU_RS31295 or IGU_RS15270 or IGU_RS02595 or IGU_RS16750 or IGU_RS07605 or IGU_RS02340 or IGU_RS19535 or IGU_RS20950 or IGU_RS31145 or IGU_RS04470 or IGU_RS04500 or IGU_RS19540 or IGU_RS19530 or IGU_RS31140 or IGU_RS08400 or IGU_RS16920) | -
Glycine Reversible Transport via Proton Symport | Glycine [extracellular space] + H+ [extracellular space] <-> Glycine [cytosol] + H+ [cytosol] | several | - | 1053215.3.791_7.peg | -
H2O Transport via Diffusion | H2O [extracellular space] <-> H2O [cytosol] | several | - | - | -
h2s transport (diffusion) | Hydrogen sulfide [extracellular space] <-> Hydrogen sulfide [cytosol] | several | - | - | -
Heme transport via ABC system | ATP [cytosol] + H2O [cytosol] + Protoheme [extracellular space] -> ADP [cytosol] + H+ [cytosol] + Protoheme [cytosol] + phosphate [cytosol] | several | 3.6.3.41 | - | -
hexanesulfonate transport via ABC system | ATP [cytosol] + H2O [cytosol] + hexanesulfonate [extracellular space] -> ADP [cytosol] + H+ [cytosol] + hexanesulfonate [cytosol] + phosphate [cytosol] | several | - | IGU_RS17100 and IGU_RS17110 and IGU_RS17105 | -
Mercury (Hg+2) ABC transporter | ATP [cytosol] + H2O [cytosol] + Hg2+ [cytosol] -> ADP [cytosol] + H+ [cytosol] + Hg2+ [extracellular space] + phosphate [cytosol] | several | - | IGU_RS20290 or IGU_RS34100 | -
L-histidine reversible transport via proton symport | H+ [extracellular space] + L-histidine [extracellular space] <-> H+ [cytosol] + L-histidine [cytosol] | several | - | - | -
Hypoxanthine transport irreversible | Hypoxanthine [extracellular space] -> Hypoxanthine [cytosol] | several | - | IGU_RS01910 or IGU_RS01120 | -
L-isoleucine transport via ABC system | ATP [cytosol] + H2O [cytosol] + L-isoleucine [extracellular space] -> ADP [cytosol] + H+ [cytosol] + L-isoleucine [cytosol] + phosphate [cytosol] | several | - | 1053215.3.2129_22.peg or 1053215.3.2130_25.peg or 1053215.3.2131_24.peg or 1053215.3.2132_23.peg or 1053215.3.2133_26.peg | -
L-isoleucine reversible transport via proton symport | H+ [extracellular space] + L-isoleucine [extracellular space] <-> H+ [cytosol] + L-isoleucine [cytosol] | several | - | (IGU_RS02155 or IGU_RS01100 or IGU_RS24680 or IGU_RS05785 or IGU_RS07760 or IGU_RS08515) or IGU_RS13870 | -
Transport of L-Isoleucine  via Sodium Symport | L-isoleucine [extracellular space] + Sodium [extracellular space] -> L-isoleucine [cytosol] + Sodium [cytosol] | several | - | 1053215.3.1711_27.peg or 1053215.3.2113_27.peg or 1053215.3.2264_27.peg or 1053215.3.5434_27.peg or 1053215.3.788_27.peg or 1053215.3.789_28.peg or 1053215.3.974_27.peg | -
Indole-3-pyruvate decarboxylase | H+ + Indolepyruvate <-> CO2 + indol-3-ylacetaldehyde | cytosol | 4.1.1.43, 4.1.1.74 | IGU_RS10535 | -
Inosine Transport in via Proton Symport, Reversible | H+ [extracellular space] + Inosine [extracellular space] <-> H+ [cytosol] + Inosine [cytosol] | several | - | IGU_RS28435 | -
isethionate transport via ABC system | ATP [cytosol] + H2O [cytosol] + Isethionic acid [extracellular space] -> ADP [cytosol] + H+ [cytosol] + Isethionic acid [cytosol] + phosphate [cytosol] | several | - | IGU_RS17100 and IGU_RS17105 and IGU_RS17110 | -
Isoniazid permease | Isoniazid [extracellular space] <-> Isoniazid [cytosol] | several | - | - | -
L-cysteate transport via ABC system | L-cysteate(1-) [extracellular space] + ATP [cytosol] + H2O [cytosol] -> L-cysteate(1-) [cytosol] + ADP [cytosol] + H+ [cytosol] + phosphate [cytosol] | several | - | IGU_RS17100 and IGU_RS17110 and IGU_RS17105 | -
L-leucine transport via ABC system | ATP [cytosol] + H2O [cytosol] + L-leucine [extracellular space] -> ADP [cytosol] + H+ [cytosol] + L-leucine [cytosol] + phosphate [cytosol] | several | - | 1053215.3.2129_22.peg or 1053215.3.2130_25.peg or 1053215.3.2131_24.peg or 1053215.3.2132_23.peg or 1053215.3.2133_26.peg | -
L-leucine reversible transport via proton symport | H+ [extracellular space] + L-leucine [extracellular space] <-> H+ [cytosol] + L-leucine [cytosol] | several | - | (IGU_RS07760 or IGU_RS08515 or IGU_RS02155 or IGU_RS24680 or IGU_RS01100 or IGU_RS05785) or IGU_RS13870 | -
Transport of L-Leucine via Sodium Symport | L-leucine [extracellular space] + Sodium [extracellular space] -> L-leucine [cytosol] + Sodium [cytosol] | several | - | 1053215.3.1711_27.peg or 1053215.3.2113_27.peg or 1053215.3.2264_27.peg or 1053215.3.5434_27.peg or 1053215.3.788_27.peg or 1053215.3.789_28.peg or 1053215.3.974_27.peg | -
L-lysine transport out via proton antiport (cytoplasm to extracellular) | H+ [extracellular space] + L-lysine [cytosol] -> H+ [cytosol] + L-lysine [extracellular space] | several | - | IGU_RS10345 or IGU_RS03095 or IGU_RS08160 or IGU_RS06610 | -
L-Lactate Reversible Transport via Proton Symport | H+ [extracellular space] + L-lactate [extracellular space] <-> H+ [cytosol] + L-lactate [cytosol] | several | - | IGU_RS29425 or IGU_RS00585 or IGU_RS04785 or WP_001099340.1 or WP_000109103.1 | -
maltohexaose transport via ABC system | ATP [cytosol] + H2O [cytosol] + Maltohexaose [extracellular space] -> ADP [cytosol] + H+ [cytosol] + Maltohexaose [cytosol] + phosphate [cytosol] | several | - | IGU_RS21930 or IGU_RS21925 or IGU_RS21950 or IGU_RS21935 | -
Maltotriose transport via ABC system | ATP [cytosol] + H2O [cytosol] + maltotriose [extracellular space] -> ADP [cytosol] + H+ [cytosol] + maltotriose [cytosol] + phosphate [cytosol] | several | 3.6.3 | IGU_RS21925 and IGU_RS21930 and IGU_RS21950 and IGU_RS21935 | -
maltose transport via ABC system | ATP [cytosol] + H2O [cytosol] + Maltose [extracellular space] -> ADP [cytosol] + H+ [cytosol] + Maltose [cytosol] + phosphate [cytosol] | several | 3.6.3.19 | IGU_RS21950 or (IGU_RS21925 and IGU_RS21930 and IGU_RS21935) | -
maltose transport via PEP:Pyr PTS | Maltose [extracellular space] + Phosphoenolpyruvate [cytosol] -> Maltose 6-phosphate [cytosol] + Pyruvate [cytosol] | several | - | IGU_RS33910 and IGU_RS33910 and unknown gene and IGU_RS22175 | -
D-mannose transport via PEP:Pyr PTS | D-Mannose [extracellular space] + Phosphoenolpyruvate [cytosol] -> D-Mannose 6-phosphate [cytosol] + Pyruvate [cytosol] | several | - | IGU_RS22175 and unknown genes | -
Methanol Diffusion | methanol [extracellular space] <-> methanol [cytosol] | several | - | - | -
L-methionyl-L-alanine transport via ABC system | ATP [cytosol] + H2O [cytosol] + L-methionyl-L-alanine [extracellular space] -> ADP [cytosol] + H+ [cytosol] + L-methionyl-L-alanine [cytosol] + phosphate [cytosol] | several | - | (IGU_RS04490 or IGU_RS02615 or IGU_RS31330) or (IGU_RS04480 or IGU_RS31320 or IGU_RS02150 or IGU_RS02605 or IGU_RS09590) or (IGU_RS02610 or IGU_RS31325 or IGU_RS04485) or (IGU_RS19540 or IGU_RS04500 or IGU_RS08400 or IGU_RS16920 or IGU_RS31140 or IGU_RS19530 or IGU_RS15270 or IGU_RS02595 or IGU_RS31295 or IGU_RS31145 or IGU_RS04470 or IGU_RS20950 or IGU_RS19535 or IGU_RS02340 or IGU_RS16750 or IGU_RS07605) | -
D-methionine transport via ABC system | ATP [cytosol] + H2O [cytosol] + D-Methionine [extracellular space] -> ADP [cytosol] + H+ [cytosol] + D-Methionine [cytosol] + phosphate [cytosol] | several | - | (IGU_RS31070 or IGU_RS33285 or IGU_RS28100) and unknown gene and (IGU_RS28095 or WP_000721594.1 or WP_000735096.1 or IGU_RS33290 or IGU_RS28090 or IGU_RS31080 or WP_000722399.1) | -
L-methionine S-oxide transport via ABC system | ATP [cytosol] + H2O [cytosol] + L-Methionine Sulfoxide [extracellular space] -> ADP [cytosol] + H+ [cytosol] + L-Methionine Sulfoxide [cytosol] + phosphate [cytosol] | several | - | (IGU_RS31070 or IGU_RS28100 or IGU_RS33285) and unknown gene and (WP_000722399.1 or IGU_RS33290 or IGU_RS28090 or IGU_RS31080 or IGU_RS28095 or WP_000721594.1 or WP_000735096.1) | -
L-methionine R-oxide transport via ABC system | ATP [cytosol] + H2O [cytosol] + L-methionine-R-sulfoxide [extracellular space] -> ADP [cytosol] + H+ [cytosol] + L-methionine-R-sulfoxide [cytosol] + phosphate [cytosol] | several | - | (IGU_RS31070 or IGU_RS28100 or IGU_RS33285) and unknown gene and (IGU_RS31080 or IGU_RS28090 or IGU_RS33290 or WP_000735096.1 or IGU_RS28095 or WP_000721594.1 or WP_000722399.1) | -
L-methionine transport via ABC system | ATP [cytosol] + H2O [cytosol] + L-methionine [extracellular space] -> ADP [cytosol] + H+ [cytosol] + L-methionine [cytosol] + phosphate [cytosol] | several | - | 1053215.3.153_24.peg or 1053215.3.154_23.peg or 1053215.3.155_25.peg or 1053215.3.3167_26.peg or 1053215.3.3168_27.peg or 1053215.3.3169_28.peg or 1053215.3.3478_23.peg or 1053215.3.372_23.peg or 1053215.3.374_25.peg or 1053215.3.6127_25.peg or 1053215.3.6128_25.peg or 1053215.3.6129_24.peg or 1053215.3.6130_23.peg | -
L-methionine reversible transport via proton symport | H+ [extracellular space] + L-methionine [extracellular space] <-> H+ [cytosol] + L-methionine [cytosol] | several | - | 1053215.3.1704.peg | -
Menaquinone Secretion/ Uptake (Menaquinone 8) | Menaquinone 8 [cytosol] <-> Menaquinone 8 [extracellular space] | several | - | - | -
mannitol transport via PEP:Pyr PTS | D-Mannitol [extracellular space] + Phosphoenolpyruvate [cytosol] -> D-Mannitol 1-phosphate [cytosol] + Pyruvate [cytosol] | several | - | IGU_RS22175 and unknown genes | -
manganese transport in via proton symport | H+ [extracellular space] + Mn2+ [extracellular space] -> H+ [cytosol] + Mn2+ [cytosol] | several | - | IGU_RS07615 | -
molybdate transport via ABC system | ATP [cytosol] + H2O [cytosol] + Molybdate [extracellular space] -> ADP [cytosol] + H+ [cytosol] + Molybdate [cytosol] + phosphate [cytosol] | several | 3.6.3.29 | IGU_RS31185 | -
MOPS transport via ABC system | ATP [cytosol] + H2O [cytosol] + 3-(n-Morpholino)Propanesulfonic Acid [extracellular space] -> ADP [cytosol] + H+ [cytosol] + 3-(n-Morpholino)Propanesulfonic Acid [cytosol] + phosphate [cytosol] | several | - | IGU_RS17110 and IGU_RS17105 and IGU_RS17100 | -
Menaquinone 7 secretion | Menaquinone 7 [cytosol] -> Menaquinone 7 [extracellular space] | several | - | - | -
methanesulfonate transport via ABC system (periplasm) | ATP [cytosol] + H2O [cytosol] + methanesulfonate [extracellular space] -> ADP [cytosol] + H+ [cytosol] + methanesulfonate [cytosol] + phosphate [cytosol] | several | - | IGU_RS17110 and IGU_RS17105 and IGU_RS17100 | -
Uptake of Nicotinic Acid | Nicotinate [extracellular space] -> Nicotinate [cytosol] | several | - | 1053215.3.6600.peg | -
Sodium Proton Antiporter (H:Na Is 1:1) | H+ [extracellular space] + Sodium [cytosol] <-> H+ [cytosol] + Sodium [extracellular space] | several | - | IGU_RS26750 or (IGU_RS02235 or IGU_RS25710 or IGU_RS28375) or (IGU_RS01145 or WP_000665486.1) or ((WP_000665486.1 or IGU_RS01145) and (WP_000253716.1 or WP_000843992.1)) | -
Transport of Ammonium ion | Ammonium [extracellular space] <-> Ammonium [cytosol] | several | 3.2.1.18 | - | -
nickel transport via ABC system | ATP [cytosol] + H2O [cytosol] + nickel [extracellular space] -> ADP [cytosol] + H+ [cytosol] + nickel [cytosol] + phosphate [cytosol] | several | 3.6.3.24 | IGU_RS19795 | -
nitrate transport in via proton symport | H+ [extracellular space] + Nitrate [extracellular space] -> H+ [cytosol] + Nitrate [cytosol] | several | - | IGU_RS09065 | -
nitrate transport in via nitrite antiport | Nitrite [cytosol] + Nitrate [extracellular space] -> Nitrite [extracellular space] + Nitrate [cytosol] | several | - | 1053215.3.2376_9.peg | -
O2 transport in via diffusion | O2 [extracellular space] -> O2 [cytosol] | several | - | - | -
Orotate Transporter | H+ [extracellular space] + Orotate [extracellular space] -> H+ [cytosol] + Orotate [cytosol] | several | - | - | -
Oxalate secretion by diffusion | oxalate(2-) [cytosol] -> oxalate(2-) [extracellular space] | several | - | - | -
Lead (Pb+2) ABC transporter | ATP [cytosol] + H2O [cytosol] + Lead [cytosol] -> ADP [cytosol] + H+ [cytosol] + Lead [extracellular space] + phosphate [cytosol] | several | - | IGU_RS34100 or IGU_RS20290 | -
pimelate transport via diffusion, reversible | Pimelate [extracellular space] <-> Pimelate [cytosol] | several | - | - | -
phosphate transport via ABC system | ATP [cytosol] + H2O [cytosol] + phosphate [extracellular space] -> ADP [cytosol] + H+ [cytosol] + 2 phosphate [cytosol] | several | 3.6.3.27 | (IGU_RS01240 or IGU_RS23335) and (IGU_RS23340 or IGU_RS01235) and IGU_RS23330 and (IGU_RS01230 or IGU_RS23345) | -
PIt6b irreversible | H+ [extracellular space] + phosphate [extracellular space] -> H+ [cytosol] + phosphate [cytosol] | several | - | IGU_RS05845 | -
PIt7ir | 3 Sodium [extracellular space] + phosphate [extracellular space] -> 3 Sodium [cytosol] + phosphate [cytosol] | several | - | IGU_RS02070 | -
Pantothenate sodium symporter | Sodium [extracellular space] + (R)-Pantothenate [extracellular space] -> Sodium [cytosol] + (R)-Pantothenate [cytosol] | several | - | 1053215.3.1503_1.peg or 1053215.3.4364_1.peg | -
Diphosphate export via proton symport | H+ [cytosol] + Diphosphate [cytosol] -> H+ [extracellular space] + Diphosphate [extracellular space] | several | - | IGU_RS05845 | -
Transport of Proline via Pat4 | L-proline [extracellular space] <-> L-proline [cytosol] | several | - | IGU_RS17535 | -
L proline transport in via proton symport | H+ [extracellular space] + L-proline [extracellular space] -> H+ [cytosol] + L-proline [cytosol] | several | - | IGU_RS17535 | -
Na+/Proline-L Symporter | Sodium [extracellular space] + L-proline [extracellular space] -> Sodium [cytosol] + L-proline [cytosol] | several | - | IGU_RS04735 | -
Putrescine-ABC transport | ATP [cytosol] + H2O [cytosol] + Putrescine [extracellular space] -> ADP [cytosol] + H+ [cytosol] + phosphate [cytosol] + Putrescine [cytosol] | several | 3.6.3.31 | IGU_RS05005 and IGU_RS05000 and unknown genes and IGU_RS05015 and IGU_RS05010 | -
riboflavin transport in via proton symport reversible | H+ [extracellular space] + Riboflavin [extracellular space] <-> H+ [cytosol] + Riboflavin [cytosol] | several | - | IGU_RS05985 | -
salicin transport via PEP:Pyr PTS | Phosphoenolpyruvate [cytosol] + Salicin [extracellular space] -> Pyruvate [cytosol] + Salicin 6-phosphate [cytosol] | several | - | unknown gene and IGU_RS01285 and IGU_RS01285 and IGU_RS22175 and IGU_RS01285 | -
D sorbitol transport via PEPPyr PTS | Phosphoenolpyruvate [cytosol] + D-glucitol [extracellular space] -> Pyruvate [cytosol] + D-Sorbitol 6-phosphate [cytosol] | several | - | IGU_RS22175 and unknown genes | -
sulfate transport in via proton symport | H+ [extracellular space] + sulfate [extracellular space] <-> H+ [cytosol] + sulfate [cytosol] | several | - | IGU_RS02515 | -
spermidine transport via ABC system | ATP [cytosol] + H2O [cytosol] + Spermidine [extracellular space] -> ADP [cytosol] + H+ [cytosol] + phosphate [cytosol] + Spermidine [cytosol] | several | 3.6.3.31 | unknown gene and IGU_RS05010 and IGU_RS05015 and IGU_RS05005 and IGU_RS05000 and unknown genes | -
succinate transport via proton symport | H+ [extracellular space] + Succinate [extracellular space] <-> H+ [cytosol] + Succinate [cytosol] | several | - | - | -
sucrose transport via PEP:Pyr PTS | Phosphoenolpyruvate [cytosol] + Sucrose [extracellular space] -> Pyruvate [cytosol] + Sucrose 6-phosphate [cytosol] | several | 2.7.1.69 | IGU_RS22175 and unknown genes | -
sulfoacetate transport via ABC system | ATP [cytosol] + H2O [cytosol] + sulfoacetate [extracellular space] -> ADP [cytosol] + H+ [cytosol] + phosphate [cytosol] + sulfoacetate [cytosol] | several | - | IGU_RS17100 and IGU_RS17105 and IGU_RS17110 | -
sulfate transport via ABC system | ATP [cytosol] + H2O [cytosol] + sulfate [extracellular space] -> ADP [cytosol] + H+ [cytosol] + phosphate [cytosol] + sulfate [cytosol] | several | 3.6.3.25 | IGU_RS03715 and IGU_RS03720 and IGU_RS03730 and IGU_RS03725 | -
taurine transport via ABC system | ATP [cytosol] + H2O [cytosol] + Taurine [extracellular space] -> ADP [cytosol] + H+ [cytosol] + phosphate [cytosol] + Taurine [cytosol] | several | 3.6.3.36 | IGU_RS17100 and IGU_RS17110 and IGU_RS17105 | -
Thymidine Transport in via Proton Symport Reversible | H+ [extracellular space] + Thymidine [extracellular space] <-> H+ [cytosol] + Thymidine [cytosol] | several | - | IGU_RS28435 | -
thiamine transport via ABC system | ATP [cytosol] + H2O [cytosol] + Thiamin [extracellular space] -> ADP [cytosol] + H+ [cytosol] + phosphate [cytosol] + Thiamin [cytosol] | several | - | 1053215.3.513_24.peg or 1053215.3.514_23.peg or 1053215.3.515_25.peg or 1053215.3.5686_25.peg or 1053215.3.5687_24.peg or 1053215.3.901_25.peg or 1053215.3.902_24.peg or 1053215.3.903_23.peg | -
L-threonine reversible transport via proton symport | H+ [extracellular space] + L-threonine [extracellular space] <-> H+ [cytosol] + L-threonine [cytosol] | several | - | - | -
trehalose transport via PEP:Pyr PTS | Phosphoenolpyruvate [cytosol] + Trehalose [extracellular space] -> Pyruvate [cytosol] + alpha,alpha-Trehalose 6-phosphate [cytosol] | several | 2.7.1.69 | IGU_RS00690 and IGU_RS22175 and unknown gene and IGU_RS00690 | -
thiosulfate transport via ABC system | ATP [cytosol] + H2O [cytosol] + thiosulfate(2-) [extracellular space] -> ADP [cytosol] + H+ [cytosol] + phosphate [cytosol] + thiosulfate(2-) [cytosol] | several | 3.6.3.25 | IGU_RS03715 or IGU_RS03730 | -
uracil transport in via proton symport | H+ [extracellular space] + uracil [extracellular space] -> H+ [cytosol] + uracil [cytosol] | several | - | IGU_RS21315 | -
Urea Transport via Facilitate Diffusion | Urea [extracellular space] <-> Urea [cytosol] | several | - | IGU_RS19800 | -
Uridine Transport in via Proton Symport Reversible | H+ [extracellular space] + Uridine [extracellular space] <-> H+ [cytosol] + Uridine [cytosol] | several | - | IGU_RS28435 | -
L-valine transport via ABC system | ATP [cytosol] + H2O [cytosol] + L-valine [extracellular space] -> ADP [cytosol] + H+ [cytosol] + phosphate [cytosol] + L-valine [cytosol] | several | - | 1053215.3.2129_22.peg or 1053215.3.2130_25.peg or 1053215.3.2131_24.peg or 1053215.3.2132_23.peg or 1053215.3.2133_26.peg | -
L-valine reversible transport via proton symport | H+ [extracellular space] + L-valine [extracellular space] <-> H+ [cytosol] + L-valine [cytosol] | several | - | (IGU_RS07760 or IGU_RS08515 or IGU_RS02155 or IGU_RS05785 or IGU_RS24680 or IGU_RS01100) or IGU_RS13870 | -
L-Valine Transport in via Sodium Symport | Sodium [extracellular space] + L-valine [extracellular space] -> Sodium [cytosol] + L-valine [cytosol] | several | - | 1053215.3.1711_27.peg or 1053215.3.2113_27.peg or 1053215.3.2264_27.peg or 1053215.3.5434_27.peg or 1053215.3.788_27.peg or 1053215.3.789_28.peg or 1053215.3.974_27.peg | -
xanthine transport in via proton symport | H+ [extracellular space] + Xanthine [extracellular space] -> H+ [cytosol] + Xanthine [cytosol] | several | - | 1053215.3.1840.peg or 1053215.3.3305.peg or 1053215.3.6577.peg | -
Major Facilitator (Mfs) Tcdb:2.A.18.6.3 | L-glutamate [extracellular space] + Sodium [extracellular space] -> L-glutamate [cytosol] + Sodium [cytosol] | several | - | IGU_RS05515 or IGU_RS29370 | -
Major Facilitator(MFS) TCDB:2.A.1.14.6 | Chloride [extracellular space] <-> Chloride [cytosol] | several | - | IGU_RS30355 or WP_000182468.1 | -
Major Facilitator (Mfs) Tcdb:2.A.18.8.1 | H+ [extracellular space] + L-serine [extracellular space] -> H+ [cytosol] + L-serine [cytosol] | several | - | IGU_RS01115 or (IGU_RS11970 or IGU_RS11290) | -
Major Facilitator (Mfs) Tcdb:2.A.1.44.1 | L-serine [extracellular space] <-> L-serine [cytosol] | several | - | 1053215.3.2826_11.peg or 1053215.3.2965_11.peg | -
7-Aminoclonazepam transport, reversible, hypothetical reaction | 7-Aminoclonazepam [extracellular space] <-> 7-Aminoclonazepam [cytosol] | several | - | - | -
7-Amino Nitrozepam transport, reversible, hypothetical reaction | 7-Amino Nitrozepam [extracellular space] <-> 7-Amino Nitrozepam [cytosol] | several | - | - | -
Chloramphenicol transport, reversible, hypothetical reaction | Chloramphenicol [extracellular space] <-> Chloramphenicol [cytosol] | several | - | - | -
Clonazepam transport, reversible, hypothetical reaction | Clonazepam [extracellular space] <-> Clonazepam [cytosol] | several | - | - | -
Nitrosochloramphenicol transport, reversible, hypothetical reaction | Nitrosochloramphenicol [extracellular space] <-> Nitrosochloramphenicol [cytosol] | several | - | - | -
Nitrazepam transport, reversible, hypothetical reaction | Nitrazepam, Benzalin, Neozepam [extracellular space] <-> Nitrazepam, Benzalin, Neozepam [cytosol] | several | - | - | -
Copper transport via ABC system | ATP [cytosol] + Cu2+ [extracellular space] + H2O [cytosol] -> ADP [cytosol] + Cu2+ [cytosol] + H+ [cytosol] + phosphate [cytosol] | several | 3.6.3.4 | IGU_RS34100 or IGU_RS20290 | -
Copper export via ATPase | ATP [cytosol] + Cu2+ [cytosol] + H2O [cytosol] -> ADP [cytosol] + Cu2+ [extracellular space] + H+ [cytosol] + phosphate [cytosol] | several | 3.6.3, 3.6.3.4 | IGU_RS20290 or IGU_RS34100 | -
magnesium transport via ABC system | ATP [cytosol] + H2O [cytosol] + magnesium [extracellular space] -> ADP [cytosol] + H+ [cytosol] + magnesium [cytosol] + phosphate [cytosol] | several | 3.6.3.2 | - | -
magnesium transport in/out via permease (no H+) | magnesium [cytosol] <-> magnesium [extracellular space] | several | - | (WP_000734824.1 or WP_000656647.1 or WP_000932389.1 or WP_000964949.1 or WP_000388913.1) or (WP_002005674.1 or IGU_RS08445 or IGU_RS18590 or IGU_RS22370) | -
D-ribose transport out via ABC system | ATP [cytosol] + H2O [cytosol] + D-ribose [cytosol] -> ADP [cytosol] + H+ [cytosol] + phosphate [cytosol] + D-ribose [extracellular space] | several | - | IGU_RS00855 and IGU_RS00840 and IGU_RS00850 and IGU_RS00845 | -
D-ribose transport via ABC system | ATP [cytosol] + H2O [cytosol] + D-ribose [extracellular space] -> ADP [cytosol] + H+ [cytosol] + phosphate [cytosol] + D-ribose [cytosol] | several | 3.6.3.17 | IGU_RS00850 and IGU_RS00845 and IGU_RS00855 and IGU_RS00840 | -